One subsystem of complete metabolite info (LewisLabUCSD/celegans_reconciliation), a genome-scale metabolic model of an organism or community that the file does not name: 10 reactions and 25 genes.

1. riboflavin kinase
   ATP [extracellular space] + RNA (biomass) [cytosol] → H+ [cytosol] + ADP [extracellular space] + FMN [extracellular space]
   Genes: R10H10.6

2. ATP:FMN adenylyltransferase
   H+ [cytosol] + ATP [extracellular space] + FMN [extracellular space] → Diphosphate [cytosol] + FAD [extracellular space]
   Genes: flad-1

3. FAD diphosphatase
   H2O [cytosol] + FAD [cytosol] → 2 H+ [nucleus] + FMN [cytosol] + AMP [cytosol]
   Genes: C27A7.1 or C27A7.3

4. riboflavin-5-phosphate phosphohydrolase (acid optimum)
   H2O [cytosol] + FMN [cytosol] → Phosphate [cytosol] + Riboflavin [extracellular space]
   Genes: acp-1

5. FAD diphosphatase
   H2O [cytosol] + FAD [mitochondrion] → 2 H+ [mitochondrion] + AMP [nucleus] + FMN [cytosol]
   Genes: C27A7.1 or C27A7.3

6. riboflavin-5-phosphate phosphohydrolase (acid optimum)
   H2O + FMN → Phosphate + Riboflavin  (cytosol)
   Genes: ((F26C11.1 or ZK792.1 or pho-10 or pho-11) or (pho-14 or pho-5 or pho-8) or Y94H6A.7 or F02E9.7) or (C27A2.12 or acp-2 or acp-3 or acp-7 or pho-1 or pho-12 or pho-4 or pho-6 or pho-7 or pho-9)

7. riboflavin kinase
   ATP [cytosol] + Riboflavin [cytosol] → ADP [nucleus] + H+ [mitochondrion] + FMN [cytosol]
   Genes: R10H10.6

8. ATP:FMN adenylyltransferase
   ATP [cytosol] + H+ [mitochondrion] + FMN [cytosol] → Diphosphate [cytosol] + FAD [mitochondrion]
   Genes: flad-1

9. Flavin adenine dinucleotide demand (cytosol)
   FAD →  (mitochondrion)
   Genes: NA

10. Flavin adenine dinucleotide demand (mitochondrial)
   FAD →  (extracellular space)
   Genes: NA

Genes: F26C11.1, ZK792.1, pho-10, pho-11, pho-14, pho-5, pho-8, Y94H6A.7, F02E9.7, C27A2.12, acp-2, acp-3, acp-7, pho-1, pho-12, pho-4, pho-6, pho-7, pho-9, acp-1, flad-1, R10H10.6, C27A7.1, C27A7.3, NA

Subsystem: Riboflavin metabolism